Steroid biosynthesis in Liquorilactobacillus vini DSM 20605
Subsystem of Lactobacillus vini DSM 20605 (Tjmoutinho/Lactobacillus), a genome-scale metabolic model of Liquorilactobacillus vini DSM 20605. It holds 4 reactions and 1 gene.
The model file names no subsystems; reactions are grouped by the subsystem or pathway that their identifiers have in BiGG, VMH, KEGG or MetaCyc, so a group may be only a fragment of its pathway.

1. rxn07312 (rxn07312_c), EC 2.1.1.41
   S-Adenosyl-L-methionine + Cycloartenol ⇌ S-Adenosyl-homocysteine + H+ + 24-Methylenecycloartanol  (cytosol)
   Genes: 1133569_._4_._peg_._931

2. S-Adenosyl-L-methionine:zymosterol C-methyltransferase (rxn03063_c), EC 2.1.1.41
   S-Adenosyl-L-methionine + Zymosterol ⇌ S-Adenosyl-homocysteine + H+ + Fecosterol  (cytosol)
   Genes: 1133569_._4_._peg_._931

3. (S)-2,3-Epoxysqualene mutase (cyclizing, lanosterol-forming) (rxn02290_c), EC 5.4.99.7
   Lanosterol → Squalene 2,3-oxide  (cytosol)

4. squalene,NADPH:oxygen oxidoreductase (2,3-epoxidizing) (rxn02063_c), EC 1.14.13.132, 1.14.99.7
   H2O + NADP + Squalene 2,3-oxide → NADPH + O2 + H+ + Supraene  (cytosol)